# Novobiocin biosynthesis - Clostridium botulinum B Eklund 17B (NRP)
KEGG pathway cbk00401
Organism: Clostridium botulinum B Eklund 17B (NRP) (Prokaryotes > Bacteria > Clostridia > Clostridium)
Genes are placed on KEGG's reference pathway by orthology. The organism may not use every step.
Class: Metabolism > Biosynthesis of other secondary metabolites

Reactions
* L-Tyrosine <=> 3-(4-Hydroxyphenyl)pyruvate. L-Tyrosine + 2-Oxoglutarate <=> 3-(4-Hydroxyphenyl)pyruvate + L-Glutamate (R00734, EC 2.6.1.1). Catalysed by aspartate aminotransferase: aspB (CLL_A0792); aspartate aminotransferase: CLL_A3292.
* Prephenate => 3-(4-Hydroxyphenyl)pyruvate. Prephenate + NAD+ <=> 3-(4-Hydroxyphenyl)pyruvate + CO2 + NADH + H+ (R01728, EC 1.3.1.12). Catalysed by prephenate dehydrogenase: CLL_A3136.
